Rhizobium leguminosarum bv. viciae 3841 (ModelSEED/ProjectNotebooks): Pyruvate metabolism
Organism: Rhizobium johnstonii 3841
9 reactions and 14 genes.
The model file names no subsystems; reactions are grouped by the subsystem or pathway that their identifiers have in BiGG, VMH, KEGG or MetaCyc, so a group may be only a fragment of its pathway.

1. L-Malate glyoxylate-lyase (CoA-acetylating) (rxn00330), EC 2.3.3.9, 4.1.3.2
   Glyoxalate + Acetyl-CoA + H2O => L-Malate + CoA + H+  (cytosol)
   Genes: peg_66

2. (S)-Malate:NADP+ oxidoreductase(oxaloacetate-decarboxylating) (rxn00159), EC 1.1.1.38, 1.1.1.39
   NAD + L-Malate => CO2 + NADH + Pyruvate  (cytosol)
   Genes: peg_2762

3. ATP:pyruvate,orthophosphate phosphotransferase (rxn00151), EC 2.7.9.1
   ATP + H+ + Phosphate + Pyruvate <=> AMP + PPi + Phosphoenolpyruvate  (cytosol)
   Genes: peg_1136

4. (S)-Lactate:ferricytochrome-c 2-oxidoreductase (rxn00145), EC 1.1.2.3
   2 Cytochrome c3+ + L-Lactate <=> 2 Cytochrome c2+ + 2 H+ + Pyruvate  (cytosol)
   Genes: peg_2154 or peg_472 or peg_3701

5. (S)-Malate:NADP+ oxidoreductase(oxaloacetate-decarboxylating) (rxn00161), EC 1.1.1.40
   NADP + L-Malate => CO2 + NADPH + Pyruvate  (cytosol)
   Genes: peg_434

6. (R)-S-Lactoylglutathione methylglyoxal-lyase (isomerizing) (rxn01834), EC 4.4.1.5
   (R)-S-Lactoylglutathione <=> 2-Oxopropanal + GSH  (cytosol)
   Genes: peg_2188 or peg_540

7. S-(2-Hydroxyacyl)glutathione hydrolase (rxn01274), EC 3.1.2.6
   H2O + (R)-S-Lactoylglutathione => D-Lactate + H+ + GSH  (cytosol)
   Genes: peg_4476

8. (S)-lactaldehyde:NAD+ oxidoreductase (rxn01053), EC 1.2.1.-, 1.2.1.21, 1.2.1.22
   NAD + H2O + L-Lactaldehyde <=> L-Lactate + 2 H+ + NADH  (cytosol)
   Genes: peg_4720 or peg_5496 or peg_3736

9. Acetyl phosphate phosphohydrolase (rxn00227), EC 3.6.1.7
   H2O + Acetylphosphate => 2 H+ + Phosphate + Acetate  (cytosol)
   Genes: peg_2786